MAG1 (Sahak212/metabolic_models): aerobic respiration II (cytochrome c) (yeast)
Organism: an organism or community that the file does not name
7 reactions and 6 genes.

1. NADH:ubiquinone oxidoreductase (rxn06108_c0), EC 7.1.1.2, 1.6.5.3
   H+ + NADH + Q → NAD + QH2  (cytosol)
   Genes: gnl_Prokka_MAG1_2_698005_696332 and gnl_Prokka_MAG1_2_1081963_1080737 and gnl_Prokka_MAG1_2_1953057_1952374 and gnl_Prokka_MAG1_2_1082178_1081801

2. fumarate reductase (rxn08527_c0), EC 1.3.5.1
   Fumarate + Menaquinol 8 → Succinate + Menaquinone 8  (cytosol)
   Genes: gnl_Prokka_MAG1_2_692695_694221 and gnl_Prokka_MAG1_2_694326_695744

3. fumarate reductase complex (i.e. FRD, involved in anaerobic respiration, repressed in aerobic respiration) (rxn09272_c0), EC 1.3.5.1
   Succinate + Ubiquinone-8 → Fumarate + Ubiquinol-8  (cytosol)
   Genes: gnl_Prokka_MAG1_2_692695_694221 and gnl_Prokka_MAG1_2_694326_695744

4. fumarate reductase (rxn08528_c0), EC 1.3.5.1
   Fumarate + 2-Demethylmenaquinol 8 → Succinate + 2-Demethylmenaquinone 8  (cytosol)
   Genes: gnl_Prokka_MAG1_2_692695_694221 and gnl_Prokka_MAG1_2_694326_695744

5. Succinic dehydrogenase (rxn09417_c0), EC 1.3.5.1
   Succinate + Ubiquinone-6 → Fumarate + Ubiquinol-6  (cytosol)
   Genes: gnl_Prokka_MAG1_2_692695_694221 and gnl_Prokka_MAG1_2_694326_695744

6. succinate dehydrogenase (menaquinol 7:0 proton) (rxn13706_c0), EC 1.3.5.1
   Fumarate [cytosol] + mql7 [extracellular space] ⇌ Succinate [cytosol] + Menaquinone 7 [extracellular space]
   Genes: gnl_Prokka_MAG1_2_692695_694221 and gnl_Prokka_MAG1_2_694326_695744

7. succinate dehydrogenase (methylmenaquinol 7: 0proton) (rxn13707_c0), EC 1.3.5.1
   Fumarate [cytosol] + methymenaquinol 7 [extracellular space] → Succinate [cytosol] + methylmenaquinone 7 [extracellular space]
   Genes: gnl_Prokka_MAG1_2_692695_694221 and gnl_Prokka_MAG1_2_694326_695744

Genes: gnl_Prokka_MAG1_2_698005_696332, gnl_Prokka_MAG1_2_1081963_1080737, gnl_Prokka_MAG1_2_1953057_1952374, gnl_Prokka_MAG1_2_1082178_1081801, gnl_Prokka_MAG1_2_692695_694221, gnl_Prokka_MAG1_2_694326_695744